Methionine and cysteine metabolism in Klebsiella pneumoniae VAKPC270
Subsystem of AGORA2 Klebsiella pneumoniae VAKPC270, a genome-scale metabolic model of Klebsiella pneumoniae VAKPC270, version 2.01. It holds 36 reactions and 56 genes.
Reactions are grouped by the subsystem they have in other AGORA2 strains.

1. 2-Hydroxy-3-keto-5-methylthiopentenyl-1-phosphate isomerase, EC 5.3.2.5
   2-Hydroxy-3-keto-5-methylthiopentenyl-1-phosphate => 2,3-diketo-5-methylthio-1-phosphopentane  (cytoplasm)
   Genes: HK42_RS24855

2. Acireductone Synthase (Homo Sapiens)
   2,3-diketo-5-methylthio-1-phosphopentane + H2O => 1,2-Dihydroxy-5-(Methylthio)Pent-1-En-3-One + H+ + phosphate  (cytoplasm)
   Genes: HK42_RS24855

3. Acireductone Dixoygenase 1 (Homo Sapiens)
   1,2-Dihydroxy-5-(Methylthio)Pent-1-En-3-One + O2 => 2-keto-4-methylthiobutyrate + Formate + H+  (cytoplasm)
   Genes: HK42_RS24850 or WP_002894357.1

4. 2-keto-4-methylthiobutyrate transamination, EC 2.6.1.5, 2.6.1.57
   2-keto-4-methylthiobutyrate + L-glutamate => 2-Oxoglutarate + L-methionine  (cytoplasm)
   Genes: HK42_RS24860

5. Cysteine Transaminase, EC 2.6.1.1, 2.6.1.3
   2-Oxoglutarate + L-cysteine <=> L-glutamate + 3-mercaptopyruvate  (cytoplasm)
   Genes: WP_002883310.1

6. 3-Mercaptopyruvate:Cyanide Sulfurtransferase, EC 2.8.1.2
   3-mercaptopyruvate + Sulfite => Pyruvate + thiosulfate(2-)  (cytoplasm)
   Genes: HK42_RS00555 or WP_002895580.1

7. 3-sulfolactate bisulfite-lyase
   3-Sulfolactate <=> H+ + Pyruvate + Sulfite  (cytoplasm)
   Genes: HK42_RS14620 or WP_002907764.1

8. cysteine synthase (Thiosulfate), EC 2.5.1.47
   O-Acetyl-L-serine + Reduced thioredoxin + thiosulfate(2-) <=> Acetate + L-cysteine + H+ + Sulfite + Oxidized thioredoxin  (cytoplasm)
   Genes: HK42_RS01590 or WP_002891871.1

9. Cysteine Desulfhydrase, EC 4.4.1.1
   L-cysteine + H2O => Hydrogen sulfide + Ammonium + Pyruvate  (cytoplasm)
   Genes: HK42_RS02340 or WP_004149836.1 or WP_004150915.1 or HK42_RS02250 or WP_002882943.1

10. cysteine synthase, EC 2.5.1.47
   O-Acetyl-L-serine + Hydrogen sulfide => Acetate + L-cysteine + H+  (cytoplasm)
   Genes: 1284829.3.4857_8.peg or 1284829.3.5007_5.peg or 1284829.3.5015_7.peg or 1284829.3.652_7.peg

11. O-Acetyl-L-homoserine succinate-lyase (adding cysteine), EC 2.5.1.48
   O-Acetyl-L-homoserine + L-cysteine => Acetate + L-cystathionine + H+  (cytoplasm)
   Genes: 1284829.3.2445.peg

12. Cystathionine G-Lyase, EC 4.4.1.1
   L-cystathionine + H2O => 2-Oxobutanoate + L-cysteine + Ammonium  (cytoplasm)
   Genes: HK42_RS02340

13. O-succinylhomoserine lyase (elimination), reversible, EC 4.2.99.9
   H2O + O-Succinyl-L-homoserine <=> 2-Oxobutanoate + H+ + Ammonium + Succinate  (cytoplasm)
   Genes: HK42_RS14390

14. O-succinylhomoserine lyase reversible, EC 4.2.99.9
   L-cysteine + O-Succinyl-L-homoserine <=> L-cystathionine + H+ + Succinate  (cytoplasm)
   Genes: HK42_RS14390

15. cystathionine b-lyase, EC 4.4.1.8
   L-cystathionine + H2O => L-homocysteine + Ammonium + Pyruvate  (cytoplasm)
   Genes: WP_004149836.1 or WP_002882943.1 or WP_004150915.1 or HK42_RS02250

16. Adenosylhomocysteinase, EC 3.3.1.1
   S-Adenosyl-L-homocysteine + H2O <=> Adenosine + L-homocysteine  (cytoplasm)
   Genes: WP_004151492.1 or HK42_RS07050 or WP_002890202.1 or WP_002893884.1 or HK42_RS23740

17. Cystathionine Beta-Synthase, EC 4.2.1.22
   L-homocysteine + L-serine => L-cystathionine + H2O  (cytoplasm)
   Genes: 1284829.3.4857_8.peg or 1284829.3.5007_5.peg or 1284829.3.5015_7.peg or 1284829.3.652_7.peg

18. homocysteine S-methyltransferase, EC 2.1.1.10
   S-Adenosyl-L-methionine + L-homocysteine => S-Adenosyl-L-homocysteine + H+ + L-methionine  (cytoplasm)
   Genes: 1284829.3.550.peg

19. Methyltransferase, EC 2.1.1.-
   5 Methyltetrahydropteroyltri L glutamate + S-Adenosyl-L-homocysteine + H+ <=> S-Adenosyl-L-methionine + Tetrahydropteroyltri L glutamate  (cytoplasm)
   Genes: WP_002909005.1 or HK42_RS06900 or HK42_RS25225

20. S-adenosyl-L-methionine:(S)-coclaurine-N-methyltransferase
   S-Adenosyl-L-methionine + (S)-Coclaurine <=> S-Adenosyl-L-homocysteine + H+ + (S)-N-Methylcoclaurine  (cytoplasm)
   Genes: WP_004151628.1 or HK42_RS08635

21. S-adenosylhomocysteine nucleosidase reversible, EC 3.2.2.9
   S-Adenosyl-L-homocysteine + H2O <=> Adenine + S-Ribosyl-L-homocysteine  (cytoplasm)
   Genes: HK42_RS07375 and HK42_RS07375

22. S-ribosylhomocysteine cleavage enzyme, EC 4.4.1.21
   S-Ribosyl-L-homocysteine => 4,5-dihydroxy-2,3-pentanedione + L-homocysteine  (cytoplasm)
   Genes: WP_002914351.1 or HK42_RS21995

23. Homocysteine Methyltransferase, EC 2.1.1.10
   L-homocysteine + S-Methyl-L-methionine => H+ + 2 L-methionine  (cytoplasm)
   Genes: HK42_RS23780 or WP_004144601.1

24. Methionine Adenosyltransferase, EC 2.5.1.6
   ATP + H2O + L-methionine => S-Adenosyl-L-methionine + phosphate + Diphosphate  (cytoplasm)
   Genes: HK42_RS25985

25. S-adenosyl-L-methionine:S-adenosyl-L-methionine 3-amino-3-carboxypropyltransferase
   3 S-Adenosyl-L-methionine <=> 3 5-Methylthioadenosine + 4 H+ + Nicotianamine  (cytoplasm)
   Genes: WP_002891871.1 or HK42_RS01590

26. methionine g lyase, EC 4.4.1.11
   H2O + L-methionine => 2-Oxobutanoate + Methanethiol + Ammonium  (cytoplasm)
   Genes: HK42_RS26185

27. L-methionine methanethiol-lyase
   L-methionine <=> 2-Aminobut-2-enoate + Methanethiol  (cytoplasm)
   Genes: HK42_RS26185

28. L-methionine-S-oxide reductase, reversible, EC 1.8.4.13, 1.8.4.14
   L-Methionine Sulfoxide + Reduced thioredoxin <=> H2O + L-methionine + Oxidized thioredoxin  (cytoplasm)
   Genes: HK42_RS06575

29. Methionine Synthase, EC 2.1.1.13
   5-Methyltetrahydrofolate + L-homocysteine => H+ + L-methionine + 5,6,7,8-Tetrahydrofolate  (cytoplasm)
   Genes: 1284829.3.1693.peg

30. 5 methyltetrahydropteroyltriglutamate homocysteine S methyltransferase, EC 2.1.1.14
   5 Methyltetrahydropteroyltri L glutamate + L-homocysteine => L-methionine + Tetrahydropteroyltri L glutamate  (cytoplasm)
   Genes: 1284829.3.260_18.peg or 1284829.3.3249_20.peg or 1284829.3.3946_18.peg

31. 3-Mercaptolactate:NAD+ Oxidoreductase, EC 1.1.1.27
   3-Mercaptolactate + NAD+ <=> H+ + 3-mercaptopyruvate + NADH  (cytoplasm)
   Genes: HK42_RS02540 or WP_002904491.1 or HK42_RS25275 or HK42_RS10230

32. 3-Mercaptopyruvate Sulfurtransferase, EC 2.8.1.2
   hydrogen cyanide + 3-mercaptopyruvate => H+ + Pyruvate + thiocyanate  (cytoplasm)
   Genes: WP_002895580.1 or HK42_RS00555

33. homoserine O-succinyltransferase, EC 2.3.1.46
   L-homoserine + Succinyl-CoA => CoA + O-Succinyl-L-homoserine  (cytoplasm)
   Genes: 1284829.3.1688.peg

34. RE3009C
   Phosphoadenosine phosphosulfate + Reduced thioredoxin => 2 H+ + adenosine 3,5-bismonophosphate(4-) + Sulfite + Oxidized thioredoxin  (cytoplasm)
   Genes: (unknown gene and HK42_RS22490) or WP_016197771.1 or WP_020313703.1

35. Serine acetyltransferase (EC 2.3.1.30)
   Acetyl-CoA + L-serine => O-Acetyl-L-serine + CoA  (cytoplasm)
   Genes: 1284829.3.4813_1.peg

36. L-Serine Ammonia-Lyase Ec:4.3.1.17
   L-serine => Ammonium + Pyruvate  (cytoplasm)
   Genes: (HK42_RS20600 or HK42_RS11680) and (HK42_RS20600 or HK42_RS11680)